One subsystem of 28080.85 (emmamglass/PATHGENN), a genome-scale metabolic model of Campylobacter upsaliensis: 10 reactions and 7 genes.
The model file names no subsystems; reactions are grouped by the subsystem or pathway that their identifiers have in BiGG, VMH, KEGG or MetaCyc, so a group may be only a fragment of its pathway.
Gene identifiers with a prefix, such as cux:CUP3940_1038, appear to be sequence matches in KEGG and can belong to other species.

1. ATP:pantothenate 4'-phosphotransferase, EC 2.7.1.33, 2.7.1.34
   Pantetheine + ATP ⇌ Phosphopantetheine + ADP + H+  (cytosol)
   Genes: cux:CUP3940_1038

2. Pantetheine-Phosphate Adenylyltransferase, EC 2.7.7.3
   ATP + Phosphopantetheine → Dephospho-CoA + PPi  (cytosol)
   Genes: cux:CUP3940_0370

3. Dephospho-Coa Kinase, EC 2.7.1.24
   ATP + Dephospho-CoA → ADP + CoA + H+  (cytosol)
   Genes: cux:CUP3940_0198

4. ATP:pantothenate 4'-phosphotransferase, EC 2.7.1.33
   PAN + ATP ⇌ 4-phosphopantothenate + ADP + H+  (cytosol)
   Genes: cux:CUP3940_1038

5. (R)-4'-Phosphopantothenate:L-Cysteine Ligase, EC 6.3.2.5
   4-phosphopantothenate + CTP + L-Cysteine → PPi + CMP + 2 H+ + (R)-4'-Phosphopantothenoyl-L-cysteine  (cytosol)
   Genes: cux:CUP3940_0765

6. ATP:pantothenate 4'-phosphotransferase, EC 2.7.1.33
   N-Pantothenoylcysteine + ATP ⇌ (R)-4'-Phosphopantothenoyl-L-cysteine + ADP + H+  (cytosol)
   Genes: cux:CUP3940_1038

7. N-[(R)-4'-Phosphopantothenoyl]-L-cysteine carboxy-lyase, EC 4.1.1.36
   (R)-4'-Phosphopantothenoyl-L-cysteine + H+ → CO2 + Phosphopantetheine  (cytosol)
   Genes: cux:CUP3940_0765

8. 3-CH3-2-OXOBUTANOATE-OH-CH3-XFER-RXN, EC 2.1.2.11
   H2O + 3-Methyl-2-oxobutanoate + 5-10-Methylenetetrahydrofolate ⇌ 2-Dehydropantoate + Tetrahydrofolate  (cytosol)
   Genes: cux:CUP3940_0855

9. CoA:apo-[acyl-carrier-protein] pantetheinephosphotransferase, EC 2.7.8.-, 2.7.8.7
   apo-ACP + CoA ⇌ Adenosine 3-5-bisphosphate + ACP  (cytosol)
   Genes: cux:CUP3940_1512

10. 2,3-Dihydroxy-3-Methylbutanoate:Nadp+ Oxidoreductase (Isomerizing), EC 1.1.1.86
   ALCTT + NADPH + H+ ⇌ 2,3-Dihydroxy-isovalerate + NADP  (cytosol)
   Genes: cux:CUP3940_0757

Genes: cux:CUP3940_1038, cux:CUP3940_0370, cux:CUP3940_0765, cux:CUP3940_0855, cux:CUP3940_0198, cux:CUP3940_1512, cux:CUP3940_0757

Subsystem: Pantothenate and CoA biosynthesis